Drug metabolism - other enzymes in an organism or community that the file does not name
Subsystem of target_model_Cluster01_t1pks_nrps (kaist-sbml/gem), a genome-scale metabolic model of an organism or community that the file does not name. It holds 7 reactions and 7 genes.

1. 5'-deoxy-5-fluorocytidine aminohydrolase
   H+ + H2O + 5'-Deoxy-5-fluorocytidine <=> 5'-Deoxy-5-fluorouridine + Ammonium  (cytoplasm)
   Genes: XNR_RS21820 or XNR_RS25265

2. 6-thioxanthine 5'-monophosphate:L-glutamine amido-ligase (AMP-forming)
   6-Thioxanthine 5'-monophosphate + L-Glutamine + H2O + ATP <=> L-Glutamate + 2 H+ + Diphosphate + 6-Thioguanosine monophosphate + AMP  (cytoplasm)
   Genes: XNR_RS13025

3. S-adenosyl-L-methionine:6-thioguanosine monophosphate S-methyltransferase
   S-Adenosyl-L-homocysteine + H+ + 6-Methylthioguanosine monophosphate <=> S-Adenosyl-L-methionine + 6-Thioguanosine monophosphate  (cytoplasm)
   Genes: XNR_RS20250 or XNR_RS03555

4. S-adenosyl-L-methionine:6-mercaptopurin S-methyltransferase
   H+ + S-Adenosyl-L-homocysteine + 6-methylthiopurine <=> S-Adenosyl-L-methionine + purine-6-thiol  (cytoplasm)
   Genes: XNR_RS20250 or XNR_RS03555

5. S-adenosyl-L-methionine:6-thioinosine 5'-monophosphate S-methyltransferase
   S-Adenosyl-L-homocysteine + 6-Methylthiopurine 5'-monophosphate ribonucleotide + H+ <=> 6-Thioinosine-5'-monophosphate + S-Adenosyl-L-methionine  (cytoplasm)
   Genes: XNR_RS20250 or XNR_RS03555

6. acetyl-CoA: isoniazid N-acetyltransferase
   N'-acetylisoniazid + CoA <=> isoniazide + Acetyl-CoA  (cytoplasm)
   Genes: XNR_RS21645 or XNR_RS08255

7. acetyl-CoA:acetylhydrazine N-acetyltransferase
   N,N'-Diacetylhydrazine + CoA <=> Acetyl-CoA + acetohydrazide  (cytoplasm)
   Genes: XNR_RS21645 or XNR_RS08255

Genes: XNR_RS21820, XNR_RS25265, XNR_RS13025, XNR_RS21645, XNR_RS08255, XNR_RS20250, XNR_RS03555